Path2Models BMID000000141531: Nitrotoluene degradation
Organism: Methylotenera sp. (strain 301)
3 reactions and 1 gene.
The model assigns no subsystems; reactions are grouped by the KEGG pathway of their KEGG reaction, so a group may be only a fragment of its pathway. Arrows are two-way because the pipeline did not curate directions.

1. R08042 (MNXR17785_i), EC 1.-.-.-
   H2O + 2-hydroxylamino-4,6-dinitrotoluene + 2 NAD(+) ⇌ 2 H(+) + 2 NADH(2-) + 2,4,6-trinitrotoluene  (intracellular)
   Genes: M301_1889
   KEGG R08042

2. R08017 (MNXR17762_i), EC 1.-.-.-
   2 H(+) + 2 NADH(2-) + 2,4,6-trinitrotoluene ⇌ 4-hydroxylamino-2,6-dinitrotoluene + H2O + 2 NAD(+)  (intracellular)
   Genes: M301_1889
   KEGG R08017

3. R08014 (MNXR8970_i), EC 1.-.-.-, 1.7.1.-
   2 H(+) + 2,4,6-trinitrotoluene + 2 NADPH ⇌ 4-hydroxylamino-2,6-dinitrotoluene + H2O + 2 NADP(+)  (intracellular)
   Genes: M301_1889
   KEGG R08014